Path2Models BMID000000142046: alpha-Linolenic acid metabolism
Organism: Desulfosporosinus orientis (strain ATCC 19365 / DSM 765 / NCIMB 8382 / VKM B-1628)
7 reactions and 43 genes.
The model assigns no subsystems; reactions are grouped by the KEGG pathway of their KEGG reaction, so a group may be only a fragment of its pathway. Arrows are two-way because the pipeline did not curate directions.

1. R07889 (MNXR17648_i), EC 4.2.1.17, 4.2.1.74
   H2O + OPC8-trans-2-enoyl-CoA ⇌ OPC8-3-hydroxyacyl-CoA  (intracellular)
   Genes: MetaCyc_GHQZ_753_MONOMER or MetaCyc_GHQZ_837_MONOMER or MetaCyc_GHQZ_844_MONOMER or MetaCyc_GHQZ_863_MONOMER or MetaCyc_GHQZ_1167_MONOMER or MetaCyc_GHQZ_1202_MONOMER or MetaCyc_GHQZ_1220_MONOMER or MetaCyc_GHQZ_1406_MONOMER or MetaCyc_GHQZ_1765_MONOMER or MetaCyc_GHQZ_2048_MONOMER or MetaCyc_GHQZ_2524_MONOMER or MetaCyc_GHQZ_2953_MONOMER or MetaCyc_GHQZ_2969_MONOMER or MetaCyc_GHQZ_2974_MONOMER or MetaCyc_GHQZ_2983_MONOMER or MetaCyc_GHQZ_2986_MONOMER or MetaCyc_GHQZ_3059_MONOMER or MetaCyc_GHQZ_3908_MONOMER or MetaCyc_GHQZ_4195_MONOMER

2. R07890 (MNXR17649_i), EC 1.1.1.211, 1.1.1.35
   H(+) + NADH(2-) + OPC8-3-ketoacyl-CoA ⇌ OPC8-3-hydroxyacyl-CoA + NAD(+)  (intracellular)
   Genes: MetaCyc_GHQZ_450_MONOMER or MetaCyc_GHQZ_832_MONOMER or MetaCyc_GHQZ_839_MONOMER or MetaCyc_GHQZ_840_MONOMER or MetaCyc_GHQZ_846_MONOMER or MetaCyc_GHQZ_848_MONOMER or MetaCyc_GHQZ_866_MONOMER or MetaCyc_GHQZ_870_MONOMER or MetaCyc_GHQZ_1178_MONOMER or MetaCyc_GHQZ_1206_MONOMER or MetaCyc_GHQZ_1221_MONOMER or MetaCyc_GHQZ_1500_MONOMER or MetaCyc_GHQZ_1726_MONOMER or MetaCyc_GHQZ_1752_MONOMER or MetaCyc_GHQZ_1764_MONOMER or MetaCyc_GHQZ_2349_MONOMER or MetaCyc_GHQZ_2535_MONOMER or MetaCyc_GHQZ_2561_MONOMER or MetaCyc_GHQZ_2955_MONOMER or MetaCyc_GHQZ_2968_MONOMER or MetaCyc_GHQZ_2973_MONOMER or MetaCyc_GHQZ_3058_MONOMER or MetaCyc_GHQZ_3909_MONOMER

3. R07894 (MNXR17653_i), EC 1.1.1.211, 1.1.1.35
   H(+) + NADH(2-) + OPC6-3-ketoacyl-CoA ⇌ OPC6-3-hydroxyacyl-CoA + NAD(+)  (intracellular)
   Genes: MetaCyc_GHQZ_450_MONOMER or MetaCyc_GHQZ_832_MONOMER or MetaCyc_GHQZ_839_MONOMER or MetaCyc_GHQZ_840_MONOMER or MetaCyc_GHQZ_846_MONOMER or MetaCyc_GHQZ_848_MONOMER or MetaCyc_GHQZ_866_MONOMER or MetaCyc_GHQZ_870_MONOMER or MetaCyc_GHQZ_1178_MONOMER or MetaCyc_GHQZ_1206_MONOMER or MetaCyc_GHQZ_1221_MONOMER or MetaCyc_GHQZ_1500_MONOMER or MetaCyc_GHQZ_1726_MONOMER or MetaCyc_GHQZ_1752_MONOMER or MetaCyc_GHQZ_1764_MONOMER or MetaCyc_GHQZ_2349_MONOMER or MetaCyc_GHQZ_2535_MONOMER or MetaCyc_GHQZ_2561_MONOMER or MetaCyc_GHQZ_2955_MONOMER or MetaCyc_GHQZ_2968_MONOMER or MetaCyc_GHQZ_2973_MONOMER or MetaCyc_GHQZ_3058_MONOMER or MetaCyc_GHQZ_3909_MONOMER

4. R07893 (MNXR17652_i), EC 4.2.1.17, 4.2.1.74
   H2O + OPC6-trans-2-enoyl-CoA ⇌ OPC6-3-hydroxyacyl-CoA  (intracellular)
   Genes: MetaCyc_GHQZ_753_MONOMER or MetaCyc_GHQZ_837_MONOMER or MetaCyc_GHQZ_844_MONOMER or MetaCyc_GHQZ_863_MONOMER or MetaCyc_GHQZ_1167_MONOMER or MetaCyc_GHQZ_1202_MONOMER or MetaCyc_GHQZ_1220_MONOMER or MetaCyc_GHQZ_1406_MONOMER or MetaCyc_GHQZ_1765_MONOMER or MetaCyc_GHQZ_2048_MONOMER or MetaCyc_GHQZ_2524_MONOMER or MetaCyc_GHQZ_2953_MONOMER or MetaCyc_GHQZ_2969_MONOMER or MetaCyc_GHQZ_2974_MONOMER or MetaCyc_GHQZ_2983_MONOMER or MetaCyc_GHQZ_2986_MONOMER or MetaCyc_GHQZ_3059_MONOMER or MetaCyc_GHQZ_3908_MONOMER or MetaCyc_GHQZ_4195_MONOMER

5. R07898 (MNXR17657_i), EC 1.1.1.211, 1.1.1.35
   H(+) + NADH(2-) + OPC4-3-ketoacyl-CoA ⇌ OPC4-3-hydroxyacyl-CoA + NAD(+)  (intracellular)
   Genes: MetaCyc_GHQZ_450_MONOMER or MetaCyc_GHQZ_832_MONOMER or MetaCyc_GHQZ_839_MONOMER or MetaCyc_GHQZ_840_MONOMER or MetaCyc_GHQZ_846_MONOMER or MetaCyc_GHQZ_848_MONOMER or MetaCyc_GHQZ_866_MONOMER or MetaCyc_GHQZ_870_MONOMER or MetaCyc_GHQZ_1178_MONOMER or MetaCyc_GHQZ_1206_MONOMER or MetaCyc_GHQZ_1221_MONOMER or MetaCyc_GHQZ_1500_MONOMER or MetaCyc_GHQZ_1726_MONOMER or MetaCyc_GHQZ_1752_MONOMER or MetaCyc_GHQZ_1764_MONOMER or MetaCyc_GHQZ_2349_MONOMER or MetaCyc_GHQZ_2535_MONOMER or MetaCyc_GHQZ_2561_MONOMER or MetaCyc_GHQZ_2955_MONOMER or MetaCyc_GHQZ_2968_MONOMER or MetaCyc_GHQZ_2973_MONOMER or MetaCyc_GHQZ_3058_MONOMER or MetaCyc_GHQZ_3909_MONOMER

6. R07897 (MNXR17656_i), EC 4.2.1.17, 4.2.1.74
   H2O + OPC4-trans-2-enoyl-CoA ⇌ OPC4-3-hydroxyacyl-CoA  (intracellular)
   Genes: MetaCyc_GHQZ_753_MONOMER or MetaCyc_GHQZ_837_MONOMER or MetaCyc_GHQZ_844_MONOMER or MetaCyc_GHQZ_863_MONOMER or MetaCyc_GHQZ_1167_MONOMER or MetaCyc_GHQZ_1202_MONOMER or MetaCyc_GHQZ_1220_MONOMER or MetaCyc_GHQZ_1406_MONOMER or MetaCyc_GHQZ_1765_MONOMER or MetaCyc_GHQZ_2048_MONOMER or MetaCyc_GHQZ_2524_MONOMER or MetaCyc_GHQZ_2953_MONOMER or MetaCyc_GHQZ_2969_MONOMER or MetaCyc_GHQZ_2974_MONOMER or MetaCyc_GHQZ_2983_MONOMER or MetaCyc_GHQZ_2986_MONOMER or MetaCyc_GHQZ_3059_MONOMER or MetaCyc_GHQZ_3908_MONOMER or MetaCyc_GHQZ_4195_MONOMER

7. R07902 (MNXR60559_i), EC 3.1.2.20, 3.2.1.-
   H2O + jasmonoyl-CoA ⇌ H(+) + CoA + (+)-7-iso-jasmonate  (intracellular)
   Genes: MetaCyc_GHQZ_3230_MONOMER